One subsystem of SRR9205563.asm1 (Gibbons-Lab/2021_microbiome_course_data), a genome-scale metabolic model of an organism or community that the file does not name: 5 reactions.
The model file names no subsystems; reactions are grouped by the subsystem or pathway that their identifiers have in BiGG, VMH, KEGG or MetaCyc, so a group may be only a fragment of its pathway.

1. Dehydroshikimate dehydratase, EC 4.2.1.118
   3-Dehydroshikimate → 3,4-Dihydroxybenzoate + H2O  (cytosol)

2. Protocatechuate 3 4 dioxygenase, EC 1.13.11.3
   3,4-Dihydroxybenzoate + O2 → Cis,cis-Butadiene-1,2,4-tricarboxylate + 2 H+  (cytosol)

3. 3 carboxy cis cis muconate cycloisomerase, EC 5.5.1.2
   Cis,cis-Butadiene-1,2,4-tricarboxylate + H+ → 4-Carboxymuconolactone  (cytosol)

4. 3-oxoadipate enol-lactone hydrolase, EC 3.1.1.24
   5-Oxo-4,5-dihydrofuran-2-acetate + H2O → 3-Oxoadipate + H+  (cytosol)

5. 3-oxoadipate CoA-transferase, EC 2.8.3.6
   3-Oxoadipate + Succinyl-CoA → 3-Oxoadipyl-CoA + Succinate  (cytosol)

Subsystem: Aromatic Compounds Degradation, B Ketoadipate pathway